One subsystem of Achromobacter xylosoxidans GCA_000165835.1 (cristalzucsd/Achromobacter_xylosoxidans), a genome-scale metabolic model of Achromobacter xylosoxidans: 8 reactions and 17 genes.
The model file names no subsystems; reactions are grouped by the subsystem or pathway that their identifiers have in BiGG, VMH, KEGG or MetaCyc, so a group may be only a fragment of its pathway.

1. Glycolaldehyde dehydrogenase, EC 1.2.1.21
   NAD+ + H2O + Glycolaldehyde → 2 H+ + Glycolate + NADH  (cytoplasm)
   Genes: G_ADP18041__46__1 [ADP18041.1] or G_ADP13694__46__1 [ADP13694.1] or G_ADP13694__46__1 [ADP13694.1] or G_ADP13694__46__1 [ADP13694.1] or G_ADP15104__46__1 [ADP15104.1] or G_ADP16410__46__1 [ADP16410.1] or G_ADP19772__46__1 [ADP19772.1]

2. Formyltetrahydrofolate deformylase, EC 3.5.1.10
   10-Formyltetrahydrofolate + H2O → H+ + 5,6,7,8-Tetrahydrofolate + Formate  (cytoplasm)
   Genes: G_ADP14271__46__1 [ADP14271.1]

3. Glycine Cleavage System, EC 1.4.4.2, 1.8.1.4, 2.1.2.10
   NAD+ + 5,6,7,8-Tetrahydrofolate + Glycine → Ammonium + 5,10-Methylenetetrahydrofolate + NADH + CO2  (cytoplasm)
   Genes: (G_ADP14985__46__1 [ADP14985.1] and G_ADP15952__46__1 [ADP15952.1] and G_ADP16043__46__1 [ADP16043.1] and G_ADP16724__46__1 [ADP16724.1] and G_ADP19231__46__1 [ADP19231.1]) or (G_ADP18935__46__1 [ADP18935.1] and G_ADP18933__46__1 [ADP18933.1] and G_ADP18934__46__1 [ADP18934.1])

4. 5,10-methylenetetrahydrofolate reductase (NADH), EC 1.5.1.20
   2 H+ + 5,10-Methylenetetrahydrofolate + NADH → 5-Methyltetrahydrofolate + NAD+  (cytoplasm)
   Genes: G_ADP19523__46__1 [ADP19523.1]

5. Methylenetetrahydrofolate dehydrogenase (NADP), EC 1.5.1.5
   NADP+ + 5,10-Methylenetetrahydrofolate ⇌ 5,10-Methenyltetrahydrofolate + NADPH  (cytoplasm)
   Genes: G_ADP16038__46__1 [ADP16038.1]

6. Tetrahydrofolate aminomethyltransferase, EC 2.1.2.10
   H2O + 5,10-Methenyltetrahydrofolate → H+ + 5-Formyltetrahydrofolate  (cytoplasm)
   Genes: G_ADP18935__46__1 [ADP18935.1]

7. Aminomethyltransferase, EC 2.1.2.10
   H+ + 5-Formyltetrahydrofolate → H2O + 5,10-Methenyltetrahydrofolate  (cytoplasm)
   Genes: G_ADP18935__46__1 [ADP18935.1] or G_ADP19512__46__1 [ADP19512.1]

8. Methenyltetrahydrofolate cyclohydrolase, EC 3.5.4.9, 1.5.1.15
   H2O + 5,10-Methenyltetrahydrofolate ⇌ 10-Formyltetrahydrofolate + H+  (cytoplasm)
   Genes: G_ADP16038__46__1 [ADP16038.1]

Genes: G_ADP14271__46__1, G_ADP14985__46__1, G_ADP15952__46__1, G_ADP16043__46__1, G_ADP16724__46__1, G_ADP19231__46__1, G_ADP18935__46__1, G_ADP18933__46__1, G_ADP18934__46__1, G_ADP19523__46__1, G_ADP18041__46__1, G_ADP13694__46__1, G_ADP15104__46__1, G_ADP16410__46__1, G_ADP19772__46__1, G_ADP19512__46__1, G_ADP16038__46__1

Subsystem: Folate Metabolism